A KEGG organism pathway
Organism: Pantoea sp. SOD02 (Prokaryotes > Bacteria > Enterobacteria > Pantoea)
The steps and any description are KEGG's general ones. This genome's genes are matched to them by orthology.
Only part of this genome's gene assignments is listed here.

[Reaction sequence 1 (genes listed for only part of it)]
(1) L-Valine <=> 3-Methyl-2-oxobutanoic acid. Reaction R01214.
(2) 3-Methyl-2-oxobutanoic acid => 2-Dehydropantoate. 5,10-Methylenetetrahydrofolate + 3-Methyl-2-oxobutanoic acid + H2O <=> Tetrahydrofolate + 2-Dehydropantoate (R01226, EC 2.1.2.11). Catalysed by 3-methyl-2-oxobutanoate hydroxymethyltransferase: panB (NR302_03910), panB (NR302_14430).
(3) 2-Dehydropantoate <=> (R)-Pantoate. Reaction R02472.
(4) New starting compound: L-Aspartate => beta-Alanine. L-Aspartate <=> beta-Alanine + CO2 (R00489, EC 4.1.1.11). Catalysed by aspartate 1-decarboxylase: panD (NR302_03900).
(5) (R)-Pantoate + beta-Alanine => Pantothenate. ATP + (R)-Pantoate + beta-Alanine <=> AMP + Diphosphate + Pantothenate (R02473, EC 6.3.2.1). Catalysed by pantoate--beta-alanine ligase: panC (NR302_03905).

[Reaction sequence 2 (genes listed for only part of it)]
(1) Pantothenate => D-4'-Phosphopantothenate. ATP + Pantothenate <=> ADP + D-4'-Phosphopantothenate (R03018, EC 2.7.1.33). Catalysed by type I pantothenate kinase: coaA (NR302_01075).
(2) D-4'-Phosphopantothenate => (R)-4'-Phosphopantothenoyl-L-cysteine. Reaction R04230 or R04231.
(3) (R)-4'-Phosphopantothenoyl-L-cysteine => Pantetheine 4'-phosphate. Reaction R03269.
(4) Pantetheine 4'-phosphate <=> Dephospho-CoA. ATP + Pantetheine 4'-phosphate <=> Diphosphate + Dephospho-CoA (R03035, EC 2.7.7.3). Catalysed by pantetheine-phosphate adenylyltransferase: coaD (NR302_19065).
(5) Dephospho-CoA => CoA. ATP + Dephospho-CoA <=> ADP + CoA (R00130, EC 2.7.1.24). Catalysed by dephospho-CoA kinase: coaE (NR302_03740).

[Further reactions]
* Pantetheine 4'-phosphate <=> Dephospho-CoA. Dephospho-CoA + H2O <=> Pantetheine 4'-phosphate + AMP (R03036, EC 3.6.1.9). Catalysed by nucleoside triphosphate diphosphatase: mazG (NR302_14980).
* CoA + Apo-[acyl-carrier protein] => Acyl-carrier protein + Adenosine 3',5'-bisphosphate. CoA + Apo-[acyl-carrier protein] <=> Adenosine 3',5'-bisphosphate + Acyl-carrier protein (R01625, EC 2.7.8.7). Catalysed by holo-[acyl-carrier protein] synthase: acpS (NR302_14240).
* Acyl-carrier protein => Pantetheine 4'-phosphate + Apo-[acyl-carrier protein]. Acyl-carrier protein + H2O <=> Pantetheine 4'-phosphate + Apo-[acyl-carrier protein] (R01623, EC 3.1.4.14). Catalysed by acyl carrier protein phosphodiesterase: NR302_04875.
* Pyruvate => (S)-2-Acetolactate. (S)-2-Acetolactate + CO2 <=> 2 Pyruvate (R00226, EC 2.2.1.6). Catalysed by acetolactate synthase I/II/III large subunit: ilvI (NR302_03615), ilvG (NR302_18695); acetolactate synthase I/III small subunit: ilvN (NR302_03620); acetolactate synthase II small subunit: ilvM (NR302_18690).
* (S)-2-Acetolactate => (R)-2,3-Dihydroxy-3-methylbutanoate. (R)-2,3-Dihydroxy-3-methylbutanoate + NADP+ <=> (S)-2-Acetolactate + NADPH + H+ (R04439, EC 1.1.1.86). Catalysed by ketol-acid reductoisomerase: ilvC (NR302_18665).
* (R)-2,3-Dihydroxy-3-methylbutanoate => 3-Methyl-2-oxobutanoic acid. (R)-2,3-Dihydroxy-3-methylbutanoate <=> 3-Methyl-2-oxobutanoic acid + H2O (R04441, EC 4.2.1.9). Catalysed by dihydroxy-acid dehydratase: ilvD (NR302_18680).
* Pantetheine => Pantetheine 4'-phosphate. ATP + Pantetheine <=> ADP + Pantetheine 4'-phosphate (R02971, EC 2.7.1.33). Catalysed by type I pantothenate kinase: coaA.
* N-((R)-Pantothenoyl)-L-cysteine => (R)-4'-Phosphopantothenoyl-L-cysteine. ATP + N-((R)-Pantothenoyl)-L-cysteine <=> ADP + (R)-4'-Phosphopantothenoyl-L-cysteine (R04391, EC 2.7.1.33). Catalysed by type I pantothenate kinase: coaA.

This pathway is Pantothenate and CoA biosynthesis - Pantoea sp. SOD02.
KEGG pathway panz00770
Class: Metabolism > Metabolism of cofactors and vitamins

[Modules complete in this genome]
* Valine/isoleucine biosynthesis, pyruvate => valine / 2-oxobutanoate => isoleucine (M00019)
* Pantothenate biosynthesis, valine/L-aspartate => pantothenate (M00119)
* Coenzyme A biosynthesis, pantothenate => CoA (M00120)
